Carbon metabolism - Vibrio parahaemolyticus UCM-V493
KEGG pathway vph01200
Organism: Vibrio parahaemolyticus UCM-V493 (Prokaryotes > Bacteria > other Gammaproteobacteria > Vibrio)
Derived from the reference map by orthology, which does not show that the pathway is active here.
Class: Pathway map

Carbon metabolism is the most basic aspect of life. This map presents an overall view of central carbon metabolism, where the number of carbons is shown for each compound denoted by a circle, excluding a cofactor (CoA, CoM, THF, or THMPT) that is replaced by an asterisk. The map contains carbon utilization pathways of glycolysis (map00010), pentose phosphate pathway (map00030), and citrate cycle (map00020), and six known carbon fixation pathways (map00710 and map00720) as well as some pathways of methane metabolism (map00680). The six carbon fixation pathways are: (1) reductive pentose phosphate cycle (Calvin cycle) in plants and cyanobacteria that perform oxygenic photosynthesis, (2) reductive citrate cycle in photosynthetic green sulfur bacteria and some chemolithoautotrophs, (3) 3-hydroxypropionate bi-cycle in photosynthetic green nonsulfur bacteria, two variants of 4-hydroxybutyrate pathways in Crenarchaeota called (4) hydroxypropionate-hydroxybutyrate cycle and (5) dicarboxylate-hydroxybutyrate cycle, and (6) reductive acetyl-CoA pathway in methanogenic bacteria.

Pentose phosphate pathway (Pentose phosphate cycle) (module M00004, complete in this genome):
1) beta-D-Glucose 6-phosphate => D-Glucono-1,5-lactone 6-phosphate. beta-D-Glucose 6-phosphate + NADP+ <=> D-Glucono-1,5-lactone 6-phosphate + NADPH + H+ (R02736, EC 1.1.1.363, 1.1.1.49). Catalysed by glucose-6-phosphate 1-dehydrogenase: VPUCM_1790. Alternatively: beta-D-Glucose 6-phosphate + NAD+ <=> D-Glucono-1,5-lactone 6-phosphate + NADH + H+ (R10907, EC 1.1.1.363). Catalysed by glucose-6-phosphate 1-dehydrogenase: VPUCM_1790.
2) D-Glucono-1,5-lactone 6-phosphate => 6-Phospho-D-gluconate. D-Glucono-1,5-lactone 6-phosphate + H2O <=> 6-Phospho-D-gluconate (R02035, EC 3.1.1.31). Catalysed by 6-phosphogluconolactonase: VPUCM_1789.
3) 6-Phospho-D-gluconate => D-Ribulose 5-phosphate. 6-Phospho-D-gluconate + NADP+ <=> D-Ribulose 5-phosphate + CO2 + NADPH + H+ (R01528, EC 1.1.1.44). Catalysed by 6-phosphogluconate dehydrogenase: VPUCM_1788. Alternatively: 6-Phospho-D-gluconate + NAD+ <=> D-Ribulose 5-phosphate + CO2 + NADH + H+ (R10221, EC 1.1.1.343). Catalysed by 6-phosphogluconate dehydrogenase: VPUCM_1788.
4) D-Ribulose 5-phosphate <=> D-Xylulose 5-phosphate (R01529, EC 5.1.3.1). Catalysed by ribulose-phosphate 3-epimerase: VPUCM_2844.
5) From the product of step 3: D-Ribulose 5-phosphate <=> D-Ribose 5-phosphate. D-Ribose 5-phosphate <=> D-Ribulose 5-phosphate (R01056, EC 5.3.1.6). Catalysed by ribose 5-phosphate isomerase A: VPUCM_2674.
6) D-Ribose 5-phosphate + D-Xylulose 5-phosphate <=> Sedoheptulose 7-phosphate + D-Glyceraldehyde 3-phosphate. Sedoheptulose 7-phosphate + D-Glyceraldehyde 3-phosphate <=> D-Ribose 5-phosphate + D-Xylulose 5-phosphate (R01641, EC 2.2.1.1). Catalysed by transketolase: VPUCM_20496, VPUCM_2687.
7) Sedoheptulose 7-phosphate + D-Glyceraldehyde 3-phosphate <=> D-Erythrose 4-phosphate + D-Fructose 6-phosphate (R08575, EC 2.2.1.2). Catalysed by transaldolase: VPUCM_20497.
8) D-Erythrose 4-phosphate + D-Xylulose 5-phosphate <=> D-Fructose 6-phosphate + D-Glyceraldehyde 3-phosphate. D-Fructose 6-phosphate + D-Glyceraldehyde 3-phosphate <=> D-Erythrose 4-phosphate + D-Xylulose 5-phosphate (R01067, EC 2.2.1.1). Catalysed by transketolase: VPUCM_20496, VPUCM_2687.
9) D-Fructose 6-phosphate <=> alpha-D-Glucose 6-phosphate. alpha-D-Glucose 6-phosphate <=> D-Fructose 6-phosphate (R13199, EC 5.3.1.9). Catalysed by glucose-6-phosphate isomerase: VPUCM_2834.
10) alpha-D-Glucose 6-phosphate <=> beta-D-Glucose 6-phosphate (R02739, EC 5.3.1.9). Catalysed by glucose-6-phosphate isomerase: VPUCM_2834.

Citrate cycle (TCA cycle, Krebs cycle) (module M00009, complete in this genome):
1) Acetyl-CoA + Oxaloacetate <=> Citrate. Citrate + CoA <=> Acetyl-CoA + H2O + Oxaloacetate (R00351, EC 2.3.3.1, 2.3.3.5). Catalysed by citrate synthase: VPUCM_2382; 2-methylcitrate synthase: VPUCM_1727.
2) Citrate => Isocitrate. Citrate <=> cis-Aconitate + H2O (R01325, EC 4.2.1.3). Catalysed by aconitate hydratase 2 / 2-methylisocitrate dehydratase: VPUCM_2585. Then: Isocitrate <=> cis-Aconitate + H2O (R01900, EC 4.2.1.3). Catalysed by aconitate hydratase 2 / 2-methylisocitrate dehydratase: VPUCM_2585. Alternatively: Citrate <=> Isocitrate (R01324, EC 4.2.1.3). Catalysed by aconitate hydratase 2 / 2-methylisocitrate dehydratase: VPUCM_2585.
3) Isocitrate => 2-Oxoglutarate. Isocitrate + NADP+ <=> Oxalosuccinate + NADPH + H+ (R01899, EC 1.1.1.42). Catalysed by isocitrate dehydrogenase: VPUCM_2197. Then: Oxalosuccinate <=> 2-Oxoglutarate + CO2 (R00268, EC 1.1.1.42). Catalysed by isocitrate dehydrogenase: VPUCM_2197. Alternatively: Isocitrate + NADP+ <=> 2-Oxoglutarate + CO2 + NADPH + H+ (R00267, EC 1.1.1.42). Catalysed by isocitrate dehydrogenase: VPUCM_2197.
4) 2-Oxoglutarate + Enzyme N6-(lipoyl)lysine => [Dihydrolipoyllysine-residue succinyltransferase] S-succinyldihydrolipoyllysine. 2-Oxoglutarate + Thiamin diphosphate <=> 3-Carboxy-1-hydroxypropyl-ThPP + CO2 (R00621, EC 1.2.4.2). Catalysed by 2-oxoglutarate dehydrogenase E1 component: VPUCM_2377. Then: 3-Carboxy-1-hydroxypropyl-ThPP + Enzyme N6-(lipoyl)lysine <=> [Dihydrolipoyllysine-residue succinyltransferase] S-succinyldihydrolipoyllysine + Thiamin diphosphate (R03316, EC 1.2.4.2). Catalysed by 2-oxoglutarate dehydrogenase E1 component: VPUCM_2377. Alternatively: 2-Oxoglutarate + Enzyme N6-(lipoyl)lysine <=> [Dihydrolipoyllysine-residue succinyltransferase] S-succinyldihydrolipoyllysine + CO2 (R01700, EC 1.2.4.2). Catalysed by 2-oxoglutarate dehydrogenase E1 component: VPUCM_2377.
5) [Dihydrolipoyllysine-residue succinyltransferase] S-succinyldihydrolipoyllysine => Succinyl-CoA + Enzyme N6-(dihydrolipoyl)lysine. Succinyl-CoA + Enzyme N6-(dihydrolipoyl)lysine <=> CoA + [Dihydrolipoyllysine-residue succinyltransferase] S-succinyldihydrolipoyllysine (R02570, EC 2.3.1.61). Catalysed by 2-oxoglutarate dehydrogenase E2 component (dihydrolipoamide succinyltransferase): VPUCM_2376.
6) Enzyme N6-(dihydrolipoyl)lysine => Enzyme N6-(lipoyl)lysine. Enzyme N6-(dihydrolipoyl)lysine + NAD+ <=> Enzyme N6-(lipoyl)lysine + NADH + H+ (R07618, EC 1.8.1.4). Catalysed by dihydrolipoyl dehydrogenase: VPUCM_2603.
7) Succinyl-CoA <=> Succinate. ATP + Succinate + CoA <=> ADP + Orthophosphate + Succinyl-CoA (R00405, EC 6.2.1.5). Catalysed by succinyl-CoA synthetase alpha subunit: VPUCM_2374; succinyl-CoA synthetase beta subunit: VPUCM_2375.
8) Succinate <=> Fumarate. Quinone + Succinate <=> Hydroquinone + Fumarate (R02164, EC 1.3.5.1). Catalysed by succinate dehydrogenase flavoprotein subunit: VPUCM_2379; succinate dehydrogenase iron-sulfur subunit: VPUCM_2378; succinate dehydrogenase cytochrome b subunit: VPUCM_2381; succinate dehydrogenase membrane anchor subunit: VPUCM_2380; succinate dehydrogenase flavoprotein subunit: VPUCM_2938; succinate dehydrogenase iron-sulfur subunit: VPUCM_2939; succinate dehydrogenase subunit C: VPUCM_2940; succinate dehydrogenase subunit D: VPUCM_2941.
9) Fumarate <=> (S)-Malate. (S)-Malate <=> Fumarate + H2O (R01082, EC 4.2.1.2). Catalysed by fumarate hydratase, class I: VPUCM_1335; fumarate hydratase, class II: VPUCM_2971.
10) (S)-Malate <=> Oxaloacetate. (S)-Malate + NAD+ <=> Oxaloacetate + NADH + H+ (R00342, EC 1.1.1.37). Catalysed by malate dehydrogenase: VPUCM_0347.

Glycolysis, core module involving three-carbon compounds (module M00002, complete in this genome):
1) Glycerone phosphate <=> D-Glyceraldehyde 3-phosphate. D-Glyceraldehyde 3-phosphate <=> Glycerone phosphate (R01015, EC 5.3.1.1). Catalysed by triosephosphate isomerase (TIM): VPUCM_0264.
2) D-Glyceraldehyde 3-phosphate <=> 3-Phospho-D-glyceroyl phosphate. D-Glyceraldehyde 3-phosphate + Orthophosphate + NAD+ <=> 3-Phospho-D-glyceroyl phosphate + NADH + H+ (R01061, EC 1.2.1.12). Catalysed by glyceraldehyde 3-phosphate dehydrogenase (phosphorylating): VPUCM_20446, VPUCM_2245.
3) 3-Phospho-D-glyceroyl phosphate <=> 3-Phospho-D-glycerate. ATP + 3-Phospho-D-glycerate <=> ADP + 3-Phospho-D-glyceroyl phosphate (R01512, EC 2.7.2.3). Catalysed by phosphoglycerate kinase: VPUCM_2682.
4) 3-Phospho-D-glycerate <=> 2-Phospho-D-glycerate. 2-Phospho-D-glycerate <=> 3-Phospho-D-glycerate (R01518, EC 5.4.2.12). Catalysed by 2,3-bisphosphoglycerate-independent phosphoglycerate mutase: VPUCM_2926.
5) 2-Phospho-D-glycerate <=> Phosphoenolpyruvate. 2-Phospho-D-glycerate <=> Phosphoenolpyruvate + H2O (R00658, EC 4.2.1.11). Catalysed by enolase 1/2/3: VPUCM_2648.
6) Phosphoenolpyruvate => Pyruvate. ATP + Pyruvate <=> ADP + Phosphoenolpyruvate (R00200, EC 2.7.1.40). Catalysed by pyruvate kinase: VPUCM_0377, VPUCM_20726, VPUCM_2112.

Methylcitrate cycle (module M00982, complete in this genome):
1) Oxaloacetate + Propanoyl-CoA <=> 2-Methylcitrate. 2-Methylcitrate + CoA <=> Propanoyl-CoA + Oxaloacetate + H2O (R00931, EC 2.3.3.5). Catalysed by 2-methylcitrate synthase: VPUCM_1727.
2) 2-Methylcitrate => 2-Methyl-trans-aconitate. 2-Methylcitrate <=> 2-Methyl-trans-aconitate + H2O (R11263, EC 4.2.1.117). Catalysed by 2-methylcitrate dehydratase (2-methyl-trans-aconitate forming): VPUCM_1725.
3) 2-Methyl-trans-aconitate <=> (Z)-But-2-ene-1,2,3-tricarboxylate (R11264, EC 5.3.3.-). Catalysed by 2-methylaconitate isomerase: VPUCM_1724.
4) (Z)-But-2-ene-1,2,3-tricarboxylate <=> (2S,3R)-3-Hydroxybutane-1,2,3-tricarboxylate. (2S,3R)-3-Hydroxybutane-1,2,3-tricarboxylate <=> (Z)-But-2-ene-1,2,3-tricarboxylate + H2O (R04425, EC 4.2.1.99). Catalysed by aconitate hydratase 2 / 2-methylisocitrate dehydratase: VPUCM_2585.
5) (2S,3R)-3-Hydroxybutane-1,2,3-tricarboxylate <=> Succinate. (2S,3R)-3-Hydroxybutane-1,2,3-tricarboxylate <=> Pyruvate + Succinate (R00409, EC 4.1.3.30). Catalysed by isocitrate/methylisocitrate lyase: VPUCM_0570; methylisocitrate lyase: VPUCM_1728.
6) Succinate <=> Fumarate. Reaction R02164 (VPUCM_2379, VPUCM_2378, VPUCM_2381, VPUCM_2380, VPUCM_2938, VPUCM_2939, VPUCM_2940, VPUCM_2941), as in step 8 of module M00009.
7) Fumarate <=> (S)-Malate. Reaction R01082 (VPUCM_1335, VPUCM_2971), as in step 9 of module M00009.
8) (S)-Malate <=> Oxaloacetate. Reaction R00342 (VPUCM_0347), as in step 10 of module M00009.

Glyoxylate cycle (module M00012, complete in this genome):
1) Acetyl-CoA + Oxaloacetate <=> Citrate. Reaction R00351 (VPUCM_2382, VPUCM_1727), as in step 1 of module M00009.
2) Citrate => cis-Aconitate. Reaction R01325 (VPUCM_2585), as in step 2 of module M00009.
3) cis-Aconitate => Isocitrate. Reaction R01900 (VPUCM_2585), as in step 2 of module M00009.
4) Isocitrate => Glyoxylate. Isocitrate <=> Succinate + Glyoxylate (R00479, EC 4.1.3.1). Catalysed by isocitrate/methylisocitrate lyase: VPUCM_0570.
5) Acetyl-CoA + Glyoxylate <=> (S)-Malate. (S)-Malate + CoA <=> Acetyl-CoA + H2O + Glyoxylate (R00472, EC 2.3.3.9). Catalysed by malate synthase: VPUCM_0569, VPUCM_20194.
6) (S)-Malate <=> Oxaloacetate. Reaction R00342 (VPUCM_0347), as in step 10 of module M00009.

Entner-Doudoroff pathway, glucose-6P => glyceraldehyde-3P + pyruvate (module M00008, complete in this genome):
1) beta-D-Glucose 6-phosphate => D-Glucono-1,5-lactone 6-phosphate. Reaction R02736 (VPUCM_1790), as in step 1 of module M00004.
2) D-Glucono-1,5-lactone 6-phosphate => 6-Phospho-D-gluconate. Reaction R02035 (VPUCM_1789), as in step 2 of module M00004.
3) 6-Phospho-D-gluconate => 2-Dehydro-3-deoxy-6-phospho-D-gluconate. 6-Phospho-D-gluconate <=> 2-Dehydro-3-deoxy-6-phospho-D-gluconate + H2O (R02036, EC 4.2.1.12). Catalysed by phosphogluconate dehydratase: VPUCM_0059.
4) 2-Dehydro-3-deoxy-6-phospho-D-gluconate <=> D-Glyceraldehyde 3-phosphate + Pyruvate (R05605, EC 4.1.2.14). Catalysed by 2-dehydro-3-deoxyphosphogluconate aldolase / (4S)-4-hydroxy-2-oxoglutarate aldolase: VPUCM_0062, VPUCM_20077.

Glycine cleavage system (module M00621, complete in this genome):
1) Glycine + Lipoylprotein <=> [Protein]-S8-aminomethyldihydrolipoyllysine + CO2 (R03425, EC 1.4.4.2). Catalysed by glycine cleavage system P protein (glycine dehydrogenase): VPUCM_20704.
2) [Protein]-S8-aminomethyldihydrolipoyllysine + Tetrahydrofolate <=> Dihydrolipoylprotein + 5,10-Methylenetetrahydrofolate + Ammonia (R04125, EC 2.1.2.10). Catalysed by glycine cleavage system T protein (aminomethyltransferase): VPUCM_20708.
3) Dihydrolipoylprotein => Lipoylprotein. Dihydrolipoylprotein + NAD+ <=> Lipoylprotein + NADH + H+ (R03815, EC 1.8.1.4). Catalysed by dihydrolipoyl dehydrogenase: VPUCM_2603.
4) From the substrate of step 2: Glycine + Tetrahydrofolate => Ammonia + 5,10-Methylenetetrahydrofolate. Glycine + Tetrahydrofolate + NAD+ <=> 5,10-Methylenetetrahydrofolate + Ammonia + CO2 + NADH + H+ (R01221, EC 1.4.1.27). Catalysed by glycine cleavage system P protein (glycine dehydrogenase): VPUCM_20704; dihydrolipoyl dehydrogenase: VPUCM_2603; glycine cleavage system T protein (aminomethyltransferase): VPUCM_20708; glycine cleavage system H protein: VPUCM_20705.

Serine biosynthesis, glycerate-3P => serine (module M00020, complete in this genome):
1) 3-Phospho-D-glycerate => 3-Phosphonooxypyruvate. 3-Phospho-D-glycerate + NAD+ <=> 3-Phosphonooxypyruvate + NADH + H+ (R01513, EC 1.1.1.95). Catalysed by D-3-phosphoglycerate dehydrogenase / 2-oxoglutarate reductase: VPUCM_2675.
2) 3-Phosphonooxypyruvate => O-Phospho-L-serine. O-Phospho-L-serine + 2-Oxoglutarate <=> 3-Phosphonooxypyruvate + L-Glutamate (R04173, EC 2.6.1.52). Catalysed by phosphoserine aminotransferase: VPUCM_1971.
3) O-Phospho-L-serine => L-Serine. O-Phospho-L-serine + H2O <=> L-Serine + Orthophosphate (R00582, EC 3.1.3.3). Catalysed by phosphoserine phosphatase: VPUCM_0812.

Cysteine biosynthesis, serine => cysteine (module M00021, complete in this genome):
1) L-Serine => O-Acetyl-L-serine. L-Serine + Acetyl-CoA <=> O-Acetyl-L-serine + CoA (R00586, EC 2.3.1.30). Catalysed by serine O-acetyltransferase: VPUCM_0198, VPUCM_2931.
2) O-Acetyl-L-serine + Hydrogen sulfide => L-Cysteine. O-Acetyl-L-serine + Hydrogen sulfide <=> L-Cysteine + Acetate (R00897, EC 2.5.1.47). Catalysed by cysteine synthase: VPUCM_2431.

Phosphate acetyltransferase-acetate kinase pathway, acetyl-CoA => acetate (module M00579, complete in this genome):
1) Acetyl-CoA <=> Acetyl phosphate. Acetyl-CoA + Orthophosphate <=> CoA + Acetyl phosphate (R00230, EC 2.3.1.8). Catalysed by phosphate acetyltransferase: VPUCM_1133.
2) Acetyl phosphate <=> Acetate. ATP + Acetate <=> ADP + Acetyl phosphate (R00315, EC 2.7.2.1). Catalysed by acetate kinase: VPUCM_1134, VPUCM_21032.

Reductive pentose phosphate cycle (Calvin cycle) (module M00165, partly present):
1) CO2 + D-Ribulose 1,5-bisphosphate => 3-Phospho-D-glycerate. Reaction R00024. No gene is listed for this step.
2) 3-Phospho-D-glycerate <=> 3-Phospho-D-glyceroyl phosphate. Reaction R01512 (VPUCM_2682), as in step 3 of module M00002.
3) 3-Phospho-D-glyceroyl phosphate <=> D-Glyceraldehyde 3-phosphate. Reaction R01061 (VPUCM_20446, VPUCM_2245), as in step 2 of module M00002.
4) D-Glyceraldehyde 3-phosphate <=> Glycerone phosphate. Reaction R01015 (VPUCM_0264), as in step 1 of module M00002.
5) D-Glyceraldehyde 3-phosphate + Glycerone phosphate <=> D-Fructose 1,6-bisphosphate. D-Fructose 1,6-bisphosphate <=> Glycerone phosphate + D-Glyceraldehyde 3-phosphate (R01068, EC 4.1.2.13). Catalysed by fructose-bisphosphate aldolase, class II: VPUCM_0787, VPUCM_2681.
6) D-Fructose 1,6-bisphosphate => D-Fructose 6-phosphate. D-Fructose 1,6-bisphosphate + H2O <=> D-Fructose 6-phosphate + Orthophosphate (R00762, EC 3.1.3.11). Catalysed by fructose-1,6-bisphosphatase II: VPUCM_0269; fructose-1,6-bisphosphatase I: VPUCM_0336.
7) D-Fructose 6-phosphate + D-Glyceraldehyde 3-phosphate <=> D-Erythrose 4-phosphate + D-Xylulose 5-phosphate. Reaction R01067 (VPUCM_20496, VPUCM_2687), as in step 8 of module M00004.
8) D-Erythrose 4-phosphate + Glycerone phosphate => Sedoheptulose 1,7-bisphosphate. Sedoheptulose 1,7-bisphosphate <=> Glycerone phosphate + D-Erythrose 4-phosphate (R01829, EC 4.1.2.13). Catalysed by fructose-bisphosphate aldolase, class II: VPUCM_0787, VPUCM_2681.
9) From the product of step 7: D-Erythrose 4-phosphate + D-Fructose 6-phosphate <=> Sedoheptulose 7-phosphate + D-Glyceraldehyde 3-phosphate. Reaction R08575 (VPUCM_20497), as in step 7 of module M00004.
10) From the product of step 8: Sedoheptulose 1,7-bisphosphate => Sedoheptulose 7-phosphate. Reaction R01845. No gene is listed for this step.
11) Sedoheptulose 7-phosphate + D-Glyceraldehyde 3-phosphate <=> D-Ribose 5-phosphate + D-Xylulose 5-phosphate. Reaction R01641 (VPUCM_20496, VPUCM_2687), as in step 6 of module M00004.
12) D-Ribose 5-phosphate <=> D-Ribulose 5-phosphate. Reaction R01056 (VPUCM_2674), as in step 5 of module M00004.
13) From the product of step 11: D-Xylulose 5-phosphate <=> D-Ribulose 5-phosphate. Reaction R01529 (VPUCM_2844), as in step 4 of module M00004.
14) D-Ribulose 5-phosphate => D-Ribulose 1,5-bisphosphate. ATP + D-Ribulose 5-phosphate <=> ADP + D-Ribulose 1,5-bisphosphate (R01523, EC 2.7.1.19). Catalysed by phosphoribulokinase: VPUCM_2891.

Photorespiration (module M00532, partly present):
1) D-Ribulose 1,5-bisphosphate => 2-Phosphoglycolate + 3-Phospho-D-glycerate. Reaction R03140. No gene is listed for this step.
2) 2-Phosphoglycolate => Glycolate. Reaction R01334. No gene is listed for this step.
3) Glycolate + Oxygen => Glyoxylate + Hydrogen peroxide. Reaction R00475. No gene is listed for this step.
4) Hydrogen peroxide => Oxygen. 2 Hydrogen peroxide <=> Oxygen + 2 H2O (R00009, EC 1.11.1.6). Catalysed by catalase: VPUCM_20292, VPUCM_21252.
5) From the product of step 3: Glyoxylate + L-Glutamate => 2-Oxoglutarate + Glycine. Glycine + 2-Oxoglutarate <=> Glyoxylate + L-Glutamate (R00372, EC 2.6.1.44). Catalysed by alanine-glyoxylate transaminase / serine-glyoxylate transaminase / serine-pyruvate transaminase: VPUCM_2817.
Alternative to step 5: Glyoxylate => Glycine. L-Alanine + Glyoxylate <=> Pyruvate + Glycine (R00369, EC 2.6.1.44). Catalysed by alanine-glyoxylate transaminase / serine-glyoxylate transaminase / serine-pyruvate transaminase: VPUCM_2817.
6) Glycine => L-Serine. 5,10-Methylenetetrahydrofolate + Glycine + H2O <=> Tetrahydrofolate + L-Serine (R00945, EC 2.1.2.1). Catalysed by glycine hydroxymethyltransferase: VPUCM_20706, VPUCM_2507.
7) L-Serine + Glyoxylate <=> Hydroxypyruvate + Glycine (R00588, EC 2.6.1.45). Catalysed by alanine-glyoxylate transaminase / serine-glyoxylate transaminase / serine-pyruvate transaminase: VPUCM_2817.
8) Hydroxypyruvate => D-Glycerate. D-Glycerate + NAD+ <=> Hydroxypyruvate + NADH + H+ (R01388, EC 1.1.1.29). Catalysed by glycerate dehydrogenase: VPUCM_2778.
9) D-Glycerate => 3-Phospho-D-glycerate. Reaction R01514. No gene is listed for this step.
10) From the product of step 7: Glycine => Ammonia. Reaction R01221 (VPUCM_20704, VPUCM_2603, VPUCM_20708, VPUCM_20705), as in step 4 of module M00621.

C4-dicarboxylic acid cycle, phosphoenolpyruvate carboxykinase type (module M00170, partly present):
1) Phosphoenolpyruvate => Oxaloacetate. Orthophosphate + Oxaloacetate <=> H2O + Phosphoenolpyruvate + CO2 (R00345, EC 4.1.1.31). Catalysed by phosphoenolpyruvate carboxylase: VPUCM_2863.
2) Oxaloacetate <=> L-Aspartate. Reaction R00355. No gene is listed for this step.
3) L-Aspartate <=> Oxaloacetate. Reaction R00355. No gene is listed for this step.
4) Oxaloacetate => Phosphoenolpyruvate. ATP + Oxaloacetate <=> ADP + Phosphoenolpyruvate + CO2 (R00341, EC 4.1.1.49). Catalysed by phosphoenolpyruvate carboxykinase (ATP): VPUCM_0124.

Further reactions:
Acetyl-CoA => Malonyl-CoA. ATP + Acetyl-CoA + HCO3- <=> ADP + Orthophosphate + Malonyl-CoA (R00742, EC 6.4.1.2). Catalysed by acetyl-CoA carboxylase, biotin carboxylase subunit: VPUCM_2979; acetyl-CoA carboxylase carboxyl transferase subunit alpha: VPUCM_0935; acetyl-CoA carboxylase carboxyl transferase subunit beta: VPUCM_20697, VPUCM_2278; acetyl-CoA carboxylase biotin carboxyl carrier protein: VPUCM_2978.
3-Hydroxypropionyl-CoA => Propenoyl-CoA. 3-Hydroxypropionyl-CoA <=> Propenoyl-CoA + H2O (R03045, EC 4.2.1.17). Catalysed by 3-hydroxyacyl-CoA dehydrogenase / enoyl-CoA hydratase / 3-hydroxybutyryl-CoA epimerase: VPUCM_2296; 3-hydroxyacyl-CoA dehydrogenase / enoyl-CoA hydratase / 3-hydroxybutyryl-CoA epimerase / enoyl-CoA isomerase: VPUCM_0029.
Crotonoyl-CoA <=> (S)-3-Hydroxybutanoyl-CoA. (S)-3-Hydroxybutanoyl-CoA <=> Crotonoyl-CoA + H2O (R03026, EC 4.2.1.17). Catalysed by 3-hydroxyacyl-CoA dehydrogenase / enoyl-CoA hydratase / 3-hydroxybutyryl-CoA epimerase: VPUCM_2296; 3-hydroxyacyl-CoA dehydrogenase / enoyl-CoA hydratase / 3-hydroxybutyryl-CoA epimerase / enoyl-CoA isomerase: VPUCM_0029.
(S)-3-Hydroxybutanoyl-CoA <=> Acetoacetyl-CoA. (S)-3-Hydroxybutanoyl-CoA + NAD+ <=> Acetoacetyl-CoA + NADH + H+ (R01975, EC 1.1.1.35). Catalysed by 3-hydroxyacyl-CoA dehydrogenase / enoyl-CoA hydratase / 3-hydroxybutyryl-CoA epimerase: VPUCM_2296; 3-hydroxyacyl-CoA dehydrogenase / enoyl-CoA hydratase / 3-hydroxybutyryl-CoA epimerase / enoyl-CoA isomerase: VPUCM_0029.
Acetoacetyl-CoA <=> Acetyl-CoA. 2 Acetyl-CoA <=> CoA + Acetoacetyl-CoA (R00238, EC 2.3.1.9). Catalysed by acetyl-CoA C-acetyltransferase: VPUCM_20472, VPUCM_20555, VPUCM_21022.
Pyruvate => Phosphoenolpyruvate. ATP + Pyruvate + H2O <=> AMP + Phosphoenolpyruvate + Orthophosphate (R00199, EC 2.7.9.2). Catalysed by pyruvate, water dikinase: VPUCM_20356.
Acetoacetyl-CoA <=> (R)-3-Hydroxybutanoyl-CoA. (R)-3-Hydroxybutanoyl-CoA + NADP+ <=> Acetoacetyl-CoA + NADPH + H+ (R01977, EC 1.1.1.36). Catalysed by acetoacetyl-CoA reductase: VPUCM_20471.
D-Fructose 6-phosphate => D-Fructose 1,6-bisphosphate. ATP + D-Fructose 6-phosphate <=> ADP + D-Fructose 1,6-bisphosphate (R00756, EC 2.7.1.11). Catalysed by 6-phosphofructokinase 1: VPUCM_2953.
(S)-Malate <=> Pyruvate. (S)-Malate + NAD+ <=> Pyruvate + CO2 + NADH + H+ (R00214, EC 1.1.1.38). Catalysed by malate dehydrogenase (oxaloacetate-decarboxylating): VPUCM_1960.
Acetate => Acetyl-CoA. ATP + Acetate + CoA <=> AMP + Diphosphate + Acetyl-CoA (R00235, EC 6.2.1.1). Catalysed by acetyl-CoA synthetase: VPUCM_2976.
Formate + Tetrahydrofolate => 10-Formyltetrahydrofolate. Tetrahydrofolate + Formate + ATP <=> ADP + Orthophosphate + 10-Formyltetrahydrofolate (R00943, EC 6.3.4.3). Catalysed by formate--tetrahydrofolate ligase: VPUCM_20736.
10-Formyltetrahydrofolate => 5,10-Methenyltetrahydrofolate. 5,10-Methenyltetrahydrofolate + H2O <=> 10-Formyltetrahydrofolate + H+ (R01655, EC 3.5.4.9). Catalysed by methylenetetrahydrofolate dehydrogenase (NADP+) / methenyltetrahydrofolate cyclohydrolase: VPUCM_0980.
5,10-Methenyltetrahydrofolate => 5,10-Methylenetetrahydrofolate. 5,10-Methylenetetrahydrofolate + NADP+ <=> 5,10-Methenyltetrahydrofolate + NADPH (R01220, EC 1.5.1.5). Catalysed by methylenetetrahydrofolate dehydrogenase (NADP+) / methenyltetrahydrofolate cyclohydrolase: VPUCM_0980.
5,10-Methylenetetrahydrofolate => 5-Methyltetrahydrofolate. 5-Methyltetrahydrofolate + NAD+ <=> 5,10-Methylenetetrahydrofolate + NADH + H+ (R07168, EC 1.5.1.54). Catalysed by methylenetetrahydrofolate reductase (NADH): VPUCM_2865.
3-Oxopropanoate => Acetyl-CoA. 3-Oxopropanoate + CoA + NAD+ <=> Acetyl-CoA + CO2 + NADH + H+ (R00705, EC 1.2.1.18, 1.2.1.27). Catalysed by malonate-semialdehyde dehydrogenase (acetylating) / methylmalonate-semialdehyde dehydrogenase: VPUCM_20556, VPUCM_21021.
3-Oxopropanoate => Acetyl-CoA. 3-Oxopropanoate + CoA + NADP+ <=> Acetyl-CoA + CO2 + NADPH + H+ (R00706, EC 1.2.1.18). Catalysed by malonate-semialdehyde dehydrogenase (acetylating) / methylmalonate-semialdehyde dehydrogenase: VPUCM_20556, VPUCM_21021.
2-Dehydro-3-deoxy-D-gluconate => 2-Dehydro-3-deoxy-6-phospho-D-gluconate. ATP + 2-Dehydro-3-deoxy-D-gluconate <=> ADP + 2-Dehydro-3-deoxy-6-phospho-D-gluconate (R01541, EC 2.7.1.45). Catalysed by 2-dehydro-3-deoxygluconokinase: VPUCM_20076.
(S)-Malate <=> Pyruvate + CO2. (S)-Malate + NADP+ <=> Pyruvate + CO2 + NADPH + H+ (R00216, EC 1.1.1.40). Catalysed by malate dehydrogenase (oxaloacetate-decarboxylating)(NADP+): VPUCM_2869.
D-Ribose 5-phosphate <=> 5-Phospho-alpha-D-ribose 1-diphosphate. ATP + D-Ribose 5-phosphate <=> AMP + 5-Phospho-alpha-D-ribose 1-diphosphate (R01049, EC 2.7.6.1). Catalysed by ribose-phosphate pyrophosphokinase: VPUCM_2484.
Pyruvate => Acetyl-CoA. Pyruvate + CoA + NAD+ <=> Acetyl-CoA + CO2 + NADH + H+ (R00209, EC 1.2.1.104). Catalysed by pyruvate dehydrogenase E1 component: VPUCM_2605; dihydrolipoyl dehydrogenase: VPUCM_2603; pyruvate dehydrogenase E2 component (dihydrolipoyllysine-residue acetyltransferase): VPUCM_2604.
Crotonoyl-CoA => Butanoyl-CoA. Butanoyl-CoA + NAD+ <=> Crotonoyl-CoA + NADH + H+ (R01171, EC 1.3.1.44). Catalysed by enoyl-[acyl-carrier protein] reductase / trans-2-enoyl-CoA reductase (NAD+): VPUCM_1986, VPUCM_20776.
2-Oxoglutarate => Succinyl-CoA. 2-Oxoglutarate + CoA + NAD+ <=> Succinyl-CoA + CO2 + NADH + H+ (R08549, EC 1.2.1.105). Catalysed by 2-oxoglutarate dehydrogenase E1 component: VPUCM_2377; dihydrolipoyl dehydrogenase: VPUCM_2603; 2-oxoglutarate dehydrogenase E2 component (dihydrolipoamide succinyltransferase): VPUCM_2376.
alpha-D-Glucose 6-phosphate <=> beta-D-Fructose 6-phosphate (R02740, EC 5.3.1.9). Catalysed by glucose-6-phosphate isomerase: VPUCM_2834.
L-Serine => Ammonia + Pyruvate. L-Serine <=> Pyruvate + Ammonia (R00220, EC 4.3.1.17, 4.3.1.19). Catalysed by L-serine dehydratase: VPUCM_1329, VPUCM_20246; threonine dehydratase: VPUCM_3144.
Formate => CO2. Formate + NAD+ <=> H+ + CO2 + NADH (R00519, EC 1.17.1.9). Catalysed by formate dehydrogenase major subunit: VPUCM_1607, VPUCM_21155; formate dehydrogenase iron-sulfur subunit: VPUCM_1608; formate dehydrogenase subunit gamma: VPUCM_1609.
D-Gluconic acid => 6-Phospho-D-gluconate. ATP + D-Gluconic acid <=> ADP + 6-Phospho-D-gluconate (R01737, EC 2.7.1.12). Catalysed by gluconokinase: VPUCM_0060.
Formaldehyde => Formate. S-Formylglutathione + H2O <=> Formate + Glutathione (R00527, EC 3.1.2.12). Catalysed by S-formylglutathione hydrolase: VPUCM_20064.
Formaldehyde => Formate. S-(Hydroxymethyl)glutathione + NAD+ <=> S-Formylglutathione + NADH + H+ (R06983, EC 1.1.1.284). Catalysed by S-(hydroxymethyl)glutathione dehydrogenase / alcohol dehydrogenase: VPUCM_20065.

Modules complete in this genome:
Serine biosynthesis, glycerate-3P => serine (M00020)
Cysteine biosynthesis, serine => cysteine (M00021)
Citrate cycle, first carbon oxidation, oxaloacetate => 2-oxoglutarate (M00010)
Citrate cycle, second carbon oxidation, 2-oxoglutarate => oxaloacetate (M00011)
Glyoxylate cycle (M00012)
Glycolysis, core module involving three-carbon compounds (M00002)
Pentose phosphate pathway (Pentose phosphate cycle) (M00004)
PRPP biosynthesis, ribose-5P => PRPP (M00005)
Pentose phosphate pathway, oxidative phase, glucose-6P => ribulose-5P (M00006)
Pentose phosphate pathway, non-oxidative phase, fructose-6P => ribose-5P (M00007)
Entner-Doudoroff pathway, glucose-6P => glyceraldehyde-3P + pyruvate (M00008)
Citrate cycle (TCA cycle, Krebs cycle) (M00009)
Glycine cleavage system (M00621)
Phosphate acetyltransferase-acetate kinase pathway, acetyl-CoA => acetate (M00579)
CAM (Crassulacean acid metabolism), dark (M00168)
Pyruvate oxidation, pyruvate => acetyl-CoA (M00307)
Methylcitrate cycle (M00982)
